Roseibium_suaedae (AuReMe/HoloInteract): TCA cycle III (animals)
Organism: Roseibium suaedae
6 reactions and 10 genes.

- 2-oxoglutarate + CoA + NAD+ => succinyl-CoA + CO2 + NADH in the cytosol. 2-oxoglutarate dehydrogenase complex, encoded by BUA94_RS00890.
- succinate + CoA + ATP <=> succinyl-CoA + ADP + phosphate in the cytosol. succinate--CoA ligase subunit alpha, encoded by (BUA94_RS00880) or (BUA94_RS00885).
- (S)-malate <=> fumarate + H2O in the cytosol. class II fumarate hydratase, encoded by (BUA94_RS06690) or (BUA94_RS12575).
- (S)-malate + NAD+ <=> oxaloacetate + NADH + H+ in the cytosol. malate dehydrogenase, encoded by BUA94_RS00875.
- acetyl-CoA + H2O + oxaloacetate => citrate + CoA + H+ in the cytosol. citrate synthase, encoded by (BUA94_RS21825) or (BUA94_RS16490).
- a ubiquinone + succinate => a ubiquinol + fumarate in the cytosol. succinate dehydrogenase, cytochrome b556 subunit, encoded by (BUA94_RS00795) or (BUA94_RS00815).